# Arginine biosynthesis - Streptococcus suis SC070731 (serotype 2)
KEGG pathway ssus00220
Organism: Streptococcus suis SC070731 (serotype 2) (Prokaryotes > Bacteria > Bacilli > Streptococcus)
Derived from the reference map by orthology, which does not show that the pathway is active here.
Class: Metabolism > Amino acid metabolism

Arginine biosynthesis, ornithine => arginine (module M00844, complete in this genome)
(1) Carbamoyl phosphate + L-Ornithine => L-Citrulline. Carbamoyl phosphate + L-Ornithine <=> Orthophosphate + L-Citrulline (R01398, EC 2.1.3.3). Catalysed by ornithine carbamoyltransferase: NJAUSS_0689.
(2) L-Citrulline + L-Aspartate => N-(L-Arginino)succinate. ATP + L-Citrulline + L-Aspartate <=> AMP + Diphosphate + N-(L-Arginino)succinate (R01954, EC 6.3.4.5). Catalysed by argininosuccinate synthase: NJAUSS_1862.
(3) N-(L-Arginino)succinate => L-Arginine + Fumarate. N-(L-Arginino)succinate <=> Fumarate + L-Arginine (R01086, EC 4.3.2.1). Catalysed by argininosuccinate lyase: NJAUSS_1861.

Ornithine-ammonia cycle (module M00978, partly present)
(1) Ammonia => L-Glutamine. ATP + L-Glutamate + Ammonia <=> ADP + Orthophosphate + L-Glutamine (R00253, EC 6.3.1.2). Catalysed by glutamine synthetase: NJAUSS_0173.
(2) L-Glutamine => Carbamoyl phosphate. 2 ATP + L-Glutamine + HCO3- + H2O <=> 2 ADP + Orthophosphate + L-Glutamate + Carbamoyl phosphate (R00575, EC 6.3.5.5). Catalysed by carbamoyl-phosphate synthase large subunit: NJAUSS_0835; carbamoyl-phosphate synthase small subunit: NJAUSS_0834.
(3) Carbamoyl phosphate => L-Citrulline. Reaction R01398 (NJAUSS_0689), as in step 1 of module M00844.
(4) L-Citrulline => N-(L-Arginino)succinate. Reaction R01954 (NJAUSS_1862), as in step 2 of module M00844.
(5) N-(L-Arginino)succinate => L-Arginine. Reaction R01086 (NJAUSS_1861), as in step 3 of module M00844.
(6) L-Arginine => CO2 + Ammonia. Reaction R13308. No gene is listed for this step.

Further reactions
Ammonia <=> Carbamoyl phosphate. ATP + Ammonia + HCO3- <=> ADP + Carbamoyl phosphate + H2O (R00150, EC 2.7.2.2). Catalysed by carbamate kinase: NJAUSS_0690.
L-Glutamate <=> Ammonia. L-Glutamate + NADP+ + H2O <=> 2-Oxoglutarate + Ammonia + NADPH + H+ (R00248, EC 1.4.1.4). Catalysed by glutamate dehydrogenase (NADP+): NJAUSS_0245.
L-Arginine <=> L-Citrulline. L-Arginine + H2O <=> L-Citrulline + Ammonia (R00552, EC 3.5.3.6). Catalysed by arginine deiminase: NJAUSS_0687.
L-Glutamine => Ammonia. L-Glutamine + H2O <=> L-Glutamate + Ammonia (R00256, EC 6.3.5.5). Catalysed by carbamoyl-phosphate synthase large subunit: NJAUSS_0835; carbamoyl-phosphate synthase small subunit: NJAUSS_0834.
2-Oxoglutarate => L-Glutamate. L-Alanine + 2-Oxoglutarate <=> Pyruvate + L-Glutamate (R00258, EC 2.6.1.2). Catalysed by alanine-synthesizing transaminase: NJAUSS_0332.

Modules complete in this genome
Arginine biosynthesis, ornithine => arginine (M00844)
